A KEGG organism pathway
Organism: Burkholderia sp. JP2-270 (Prokaryotes > Bacteria > Betaproteobacteria > Burkholderia)
Derived from the reference map by orthology, which does not show that the pathway is active here.

## Reaction sequence 1
1. Uracil <=> 5,6-Dihydrouracil. 5,6-Dihydrouracil + NAD+ <=> Uracil + NADH + H+ (R00977, EC 1.3.1.1). Catalysed by dihydropyrimidine dehydrogenase (NAD+) subunit PreT: DM992_35405; dihydropyrimidine dehydrogenase (NAD+) subunit PreA: DM992_35410.
2. 5,6-Dihydrouracil <=> 3-Ureidopropionate. 5,6-Dihydrouracil + H2O <=> 3-Ureidopropionate (R02269, EC 3.5.2.2). Catalysed by dihydropyrimidinase: hydA (DM992_35420).
3. 3-Ureidopropionate <=> beta-Alanine. 3-Ureidopropionate + H2O <=> beta-Alanine + CO2 + Ammonia (R00905, EC 3.5.1.6). Catalysed by beta-ureidopropionase / N-carbamoyl-L-amino-acid hydrolase: DM992_19810, DM992_34785, DM992_35400, DM992_15330.
4. New starting compound: Thymine => (R)-5,6-Dihydrothymine. (R)-5,6-Dihydrothymine + NAD+ <=> Thymine + NADH + H+ (R11026, EC 1.3.1.1). Catalysed by dihydropyrimidine dehydrogenase (NAD+) subunit PreT: DM992_35405; dihydropyrimidine dehydrogenase (NAD+) subunit PreA: DM992_35410.
5. (R)-5,6-Dihydrothymine => (R)-3-Ureidoisobutyrate. (R)-5,6-Dihydrothymine + H2O <=> (R)-3-Ureidoisobutyrate (R03055, EC 3.5.2.2). Catalysed by dihydropyrimidinase: hydA.
6. (R)-3-Ureidoisobutyrate => (R)-3-Amino-2-methylpropanoate. (R)-3-Ureidoisobutyrate + H2O <=> (R)-3-Amino-2-methylpropanoate + CO2 + Ammonia (R04666, EC 3.5.1.6). Catalysed by beta-ureidopropionase / N-carbamoyl-L-amino-acid hydrolase: DM992_19810, DM992_34785, DM992_35400, DM992_15330.

## Further reactions
* Propenoyl-CoA <=> 3-Hydroxypropionyl-CoA. 3-Hydroxypropionyl-CoA <=> Propenoyl-CoA + H2O (R03045, EC 4.2.1.17). Catalysed by enoyl-CoA hydratase: DM992_01340.
* 3-Oxopropanoate => Acetyl-CoA. 3-Oxopropanoate + CoA + NAD+ <=> Acetyl-CoA + CO2 + NADH + H+ (R00705, EC 1.2.1.18, 1.2.1.27). Catalysed by malonate-semialdehyde dehydrogenase (acetylating) / methylmalonate-semialdehyde dehydrogenase: mmsA (DM992_14335), mmsA (DM992_18680), mmsA (DM992_20065), mmsA (DM992_22470).
* 3-Oxopropanoate => Acetyl-CoA. 3-Oxopropanoate + CoA + NADP+ <=> Acetyl-CoA + CO2 + NADPH + H+ (R00706, EC 1.2.1.18). Catalysed by malonate-semialdehyde dehydrogenase (acetylating) / methylmalonate-semialdehyde dehydrogenase: mmsA.
* 3-Oxopropanoate <=> beta-Alanine. L-Alanine + 3-Oxopropanoate <=> Pyruvate + beta-Alanine (R00907, EC 2.6.1.18). Catalysed by beta-alanine--pyruvate transaminase: DM992_18685.
* beta-Alanine <=> 3-Oxopropanoate. beta-Alanine + 2-Oxoglutarate <=> 3-Oxopropanoate + L-Glutamate (R00908, EC 2.6.1.19). Catalysed by 4-aminobutyrate aminotransferase: DM992_24465.
* beta-Alanine => Pantothenate. ATP + (R)-Pantoate + beta-Alanine <=> AMP + Diphosphate + Pantothenate (R02473, EC 6.3.2.1). Catalysed by pantoate--beta-alanine ligase: DM992_07905.
* L-Aspartate => beta-Alanine. L-Aspartate <=> beta-Alanine + CO2 (R00489, EC 4.1.1.11). Catalysed by aspartate 1-decarboxylase: DM992_07900.
* 3-Aminopropanal => beta-Alanine. 3-Aminopropanal + NAD+ + H2O <=> beta-Alanine + NADH + H+ (R00904, EC 1.2.1.3). Catalysed by aldehyde dehydrogenase (NAD+): DM992_08030, DM992_11930, DM992_33150, DM992_34100, DM992_34820.
* 4-Aminobutyraldehyde => 4-Aminobutanoate. 4-Aminobutyraldehyde + NAD+ + H2O <=> 4-Aminobutanoate + NADH + H+ (R02549, EC 1.2.1.3). Catalysed by aldehyde dehydrogenase (NAD+): DM992_08030, DM992_11930, DM992_33150, DM992_34100, DM992_34820.

The pathway described above: beta-Alanine metabolism - Burkholderia sp. JP2-270
KEGG pathway burk00410
Class: Metabolism > Metabolism of other amino acids

## Modules complete in this genome
* Pyrimidine degradation, uracil => beta-alanine, thymine => 3-aminoisobutanoate (M00046)
